Reactions with no subsystem in Ehrlichia ruminantium str. Gardel (part 2 of 2)
Subsystem of Ehrlichia ruminantium str. Gardel (ModelSEED/ProjectNotebooks), a genome-scale metabolic model of Ehrlichia ruminantium str. Gardel. It holds 237 reactions and 155 genes.

reaction | equation | compartment | EC | gene rule | PMID
rxn05380: 14-methyl-3-oxo-hexa-decanoyl-ACP:NADP+ oxidoreductase | NADPH + H+ + 14-methyl-3-oxo-hexa-decanoyl-ACP ⇌ NADP + 14-methyl-3-hydroxy-hexa-decanoyl-ACP | cytosol | 1.1.1.0 | peg_666 | -
rxn05381: 14-methyl-3-hydroxy-hexa-decanoyl-ACP hydro-lyase | 14-methyl-3-hydroxy-hexa-decanoyl-ACP ⇌ 14-methyl-trans-hexa-dec-2-enoyl-ACP + H2O | cytosol | 4.2.1.0 | peg_280 | -
rxn05438: 14-methyl-trans-hexa-dec-2-enoyl-ACP:NAD+ oxidoreductase (A-specific) | NADH + H+ + 14-methyl-trans-hexa-dec-2-enoyl-ACP → NAD + 14-methyl-hexa-decanoyl-ACP | cytosol | 1.3.1.0 | peg_407 | -
rxn08550: glycerol-3-phosphate acyltransferase (C16:1) | Glycerol-3-phosphate + Hexadecenoyl-ACP → 1-hexadec-9-enoyl-sn-glycerol 3-phosphate + ACP | cytosol | 2.3.1.15 | peg_360 and peg_86 | -
rxn08310: CDP-diacylglycerol synthetase (n-C16:1) | CTP + 1,2-dihexadec-9-enoyl-sn-glycerol 3-phosphate ⇌ PPi + CDP-1,2-dihexadec-9-enoylglycerol | cytosol | 2.7.7.41 | peg_744 | -
rxn09112: Phosphatidylglycerol synthase (n-C16:1) | Glycerol-3-phosphate + CDP-1,2-dihexadec-9-enoylglycerol ⇌ CMP + Phosphatidylglycerophosphate dihexadec-9-enoyl | cytosol | 2.7.8.5 | peg_282 | -
rxn09105: phosphatidylglycerol phosphate phosphatase (n-C16:1) | H2O + Phosphatidylglycerophosphate dihexadec-9-enoyl → H+ + Phosphate + Phosphatidylglycerol dihexadec-9-enoyl | cytosol | 3.1.3.27 | peg_34 | -
rxn09209: Phosphatidylserine syntase (n-C16:1) | CDP-1,2-dihexadec-9-enoylglycerol + L-Serine → phosphatidylserine dihexadec-9-enoyl + H+ + CMP | cytosol | 2.7.8.8 | peg_517 | -
rxn09201: Phosphatidylserine decarboxylase (n-C16:1) | phosphatidylserine dihexadec-9-enoyl + 2 H+ ⇌ phosphatidylethanolamine dihexadec-9enoyl + CO2 | cytosol | 4.1.1.65 | peg_518 | -
rxn08552: glycerol-3-phosphate acyltransferase (C18:1) | Glycerol-3-phosphate + Octadecenoyl-ACP → ACP + 1-octadec-11-enoyl-sn-glycerol 3-phosphate | cytosol | 2.3.1.15 | peg_360 and peg_86 | -
rxn05293: MECDPDH | NADH + H+ + 2-C-methyl-D-erythritol2-4-cyclodiphosphate → NAD + 1-Hydroxy-2-methyl-2-butenyl 4-diphosphate + H2O | cytosol | - | peg_839 | -
rxn09997: 4-amino-5-hydroxymethyl-2-methylpyrimidine synthetase | AIR + H2O ⇌ 2 H+ + Phosphate + Toxopyrimidine + 0.5 O2 + Glycolaldehyde | cytosol | - | peg_461 | -
rxn08546: glycerol-3-phosphate acyltransferase (C12:0) | Glycerol-3-phosphate + Dodecanoyl-ACP → ACP + 1-dodecanoyl-sn-glycerol 3-phosphate | cytosol | 2.3.1.15 | peg_360 and peg_86 | -
rxn08309: CDP-diacylglycerol synthetase (n-C16:0) | 1,2-dihexadecanoyl-sn-glycerol 3-phosphate + CTP ⇌ PPi + CDP-1,2-dihexadecanoylglycerol | cytosol | 2.7.7.41 | peg_744 | -
rxn09111: Phosphatidylglycerol synthase (n-C16:0) | Glycerol-3-phosphate + CDP-1,2-dihexadecanoylglycerol ⇌ CMP + Phosphatidylglycerophosphate dihexadecanoyl | cytosol | 2.7.8.5 | peg_282 | -
rxn09104: phosphatidylglycerol phosphate phosphatase (n-C16:0) | H2O + Phosphatidylglycerophosphate dihexadecanoyl → H+ + Phosphate + Phosphatidylglycerol dihexadecanoyl | cytosol | 3.1.3.27 | peg_34 | -
rxn09208: Phosphatidylserine syntase (n-C16:0) | CDP-1,2-dihexadecanoylglycerol + L-Serine → H+ + CMP + phosphatidylserine dihexadecanoyl | cytosol | 2.7.8.8 | peg_517 | -
rxn09200: Phosphatidylserine decarboxylase (n-C16:0) | 2 H+ + phosphatidylserine dihexadecanoyl ⇌ phosphatidylethanolamine dihexadecanoyl + CO2 | cytosol | 4.1.1.65 | peg_518 | -
rxn08548: glycerol-3-phosphate acyltransferase (C14:1) | Tetradecenoyl-ACP + Glycerol-3-phosphate → 1-tetradec-7-enoyl-sn-glycerol 3-phosphate + ACP | cytosol | 2.3.1.15 | peg_360 and peg_86 | -
rxn08306: CDP-diacylglycerol synthetase (n-C12:0) | CTP + 1,2-didodecanoyl-sn-glycerol 3-phosphate ⇌ CDP-1,2-didodecanoylglycerol + PPi | cytosol | 2.7.7.41 | peg_744 | -
rxn09205: Phosphatidylserine syntase (n-C12:0) | CDP-1,2-didodecanoylglycerol + L-Serine → phosphatidylserine didodecanoyl + H+ + CMP | cytosol | 2.7.8.8 | peg_517 | -
rxn09197: Phosphatidylserine decarboxylase (n-C12:0) | phosphatidylserine didodecanoyl + 2 H+ ⇌ phosphatidylethanolamine didodecanoyl + CO2 | cytosol | 4.1.1.65 | peg_518 | -
rxn09108: Phosphatidylglycerol synthase (n-C12:0) | Glycerol-3-phosphate + CDP-1,2-didodecanoylglycerol ⇌ Phosphatidylglycerophosphate didodecanoyl + CMP | cytosol | 2.7.8.5 | peg_282 | -
rxn09101: phosphatidylglycerol phosphate phosphatase (n-C14:0) | Phosphatidylglycerophosphate didodecanoyl + H2O → H+ + Phosphatidylglycerol didodecanoyl + Phosphate | cytosol | 3.1.3.27 | peg_34 | -
rxn08547: glycerol-3-phosphate acyltransferase (C14:0) | Myristoyl-ACP + Glycerol-3-phosphate → ACP + 1-tetradecanoyl-sn-glycerol 3-phosphate | cytosol | 2.3.1.15 | peg_360 and peg_86 | -
rxn08308: CDP-diacylglycerol synthetase (n-C14:1) | 1,2-ditetradec-7-enoyl-sn-glycerol 3-phosphate + CTP ⇌ PPi + CDP-1,2-ditetradec-7-enoylglycerol | cytosol | 2.7.7.41 | peg_744 | -
rxn09207: Phosphatidylserine syntase (n-C14:1) | L-Serine + CDP-1,2-ditetradec-7-enoylglycerol → phosphatidylserine ditetradec-7-enoyl + H+ + CMP | cytosol | 2.7.8.8 | peg_517 | -
rxn09199: Phosphatidylserine decarboxylase (n-C14:1) | phosphatidylserine ditetradec-7-enoyl + 2 H+ ⇌ phosphatidylethanolamine ditetradec-7-enoyl + CO2 | cytosol | 4.1.1.65 | peg_518 | -
rxn09110: Phosphatidylglycerol synthase (n-C14:1) | Glycerol-3-phosphate + CDP-1,2-ditetradec-7-enoylglycerol ⇌ Phosphatidylglycerophosphate ditetradec-7-enoyl + CMP | cytosol | 2.7.8.5 | peg_282 | -
rxn09103: phosphatidylglycerol phosphate phosphatase (n-C14:1) | Phosphatidylglycerophosphate ditetradec-7-enoyl + H2O → H+ + Phosphatidylglycerol ditetradec-7-enoyl + Phosphate | cytosol | 3.1.3.27 | peg_34 | -
rxn08307: CDP-diacylglycerol synthetase (n-C14:0) | CTP + 1,2-ditetradecanoyl-sn-glycerol 3-phosphate ⇌ PPi + CDP-1,2-ditetradecanoylglycerol | cytosol | 2.7.7.41 | peg_744 | -
rxn09206: Phosphatidylserine syntase (n-C14:0) | L-Serine + CDP-1,2-ditetradecanoylglycerol → phosphatidylserine ditetradecanoyl + H+ + CMP | cytosol | 2.7.8.8 | peg_517 | -
rxn09198: Phosphatidylserine decarboxylase (n-C14:0) | phosphatidylserine ditetradecanoyl + 2 H+ ⇌ CO2 + phosphatidylethanolamine ditetradecanoyl | cytosol | 4.1.1.65 | peg_518 | -
rxn09109: Phosphatidylglycerol synthase (n-C14:0) | Glycerol-3-phosphate + CDP-1,2-ditetradecanoylglycerol ⇌ Phosphatidylglycerophosphate ditetradecanoyl + CMP | cytosol | 2.7.8.5 | peg_282 | -
rxn09102: phosphatidylglycerol phosphate phosphatase (n-C14:0) | Phosphatidylglycerophosphate ditetradecanoyl + H2O → H+ + Phosphatidylglycerol ditetradecanoyl + Phosphate | cytosol | 3.1.3.27 | peg_34 | -
rxn08549: glycerol-3-phosphate acyltransferase (C16:0) | Glycerol-3-phosphate + Palmitoyl-ACP → ACP + 1-hexadecanoyl-sn-glycerol 3-phosphate | cytosol | 2.3.1.15 | peg_360 and peg_86 | -
rxn00973: citrate hydro-lyase | Citrate ⇌ Isocitrate | cytosol | 4.2.1.3 | peg_905 | -
rxn05294: DNA synthesis | 0.8807 TTP + 0.6692 dGTP + 0.6684 dCTP + 0.884 dATP ⇌ DNA + 3.1023 PPi | cytosol | - | peg_78 or peg_22 or peg_562 or peg_255 or peg_553 or peg_404 or peg_505 or peg_901 or peg_82 or peg_753 or peg_689 or peg_408 or peg_27 | -
rxn05295: mRNA synthesis | 0.5853 CTP + 0.7706 ATP + 0.6331 UTP + 0.9496 GTP ⇌ 2.9386 PPi + mRNA | cytosol | - | peg_5 and peg_452 and peg_6 and peg_943 and peg_61 and peg_380 and peg_836 and peg_554 and peg_413 and peg_414 | -
rxn08528: fumarate reductase | 2-Demethylmenaquinol 8 + Fumarate ⇌ Succinate + 2-Demethylmenaquinone 8 | cytosol | 1.3.99.1 | peg_24 or peg_43 or peg_655 or peg_656 | -
rxn08527: fumarate reductase | Menaquinol 8 + Fumarate ⇌ Succinate + Menaquinone 8 | cytosol | 1.3.99.1 | peg_24 or peg_43 or peg_655 or peg_656 | -
rxn08336: dihydroorotic acid (menaquinone-8) | S-Dihydroorotate + Menaquinone 8 → Orotate + Menaquinol 8 | cytosol | 1.3.3.1 | peg_15 | -
rxn10094: S-adenosylmethione:2-demethylmenaquinone methyltransferase | S-Adenosyl-L-methionine + 2-Demethylmenaquinone 8 → H+ + S-Adenosyl-homocysteine + Menaquinone 8 | cytosol | - | peg_860 | -
rxn00558: D-Glucose-6-phosphate ketol-isomerase | D-glucose-6-phosphate ⇌ D-fructose-6-phosphate | cytosol | 5.3.1.9 | GAP | -
rxn10225: isohexadecanoyl-phosphatidate cytidylyltransferase | 1,2-diisohexadecanoyl-sn-glycerol 3-phosphate + CTP ⇌ PPi + CDP-1,2-diisohexadecanoylglycerol | cytosol | 2.7.7.41 | peg_744 | -
rxn10231: isohexadecanoyl-CDPdiacylglycerol-serine O-phosphatidyltransferase | L-Serine + CDP-1,2-diisohexadecanoylglycerol → Diisohexadecanoylphosphatidylserine + H+ + CMP | cytosol | 2.7.8.8 | peg_517 | -
rxn10237: isohexadecanoyl-phosphatidylserine decarboxylase | Diisohexadecanoylphosphatidylserine + 2 H+ ⇌ Diisohexadecanoylphosphatidylethanolamine + CO2 | cytosol | 4.1.1.65 | peg_518 | -
rxn10264: isohexadecanoyl-CDPdiacylglycerol:sn-glycerol-3-phosphate 3-phosphatidyltransferase | Glycerol-3-phosphate + CDP-1,2-diisohexadecanoylglycerol ⇌ Diisohexadecanoylphosphatidylglycerophosphate + CMP | cytosol | 2.7.8.5 | peg_282 | -
rxn10270: isohexadecanoyl-Phosphatidylglycerophosphate phosphohydrolase | Diisohexadecanoylphosphatidylglycerophosphate + H2O → H+ + Diisohexadecanoylphosphatidylglycerol + Phosphate | cytosol | 3.1.3.27 | peg_34 | -
rxn10224: anteisopentadecanoyl-phosphatidate cytidylyltransferase | CTP + 1,2-dianteisopentadecanoyl-sn-glycerol 3-phosphate ⇌ CDP-1,2-dianteisopentadecanoylglycerol + PPi | cytosol | 2.7.7.41 | peg_744 | -
rxn10230: anteisopentadecanoyl-CDPdiacylglycerol-serine O-phosphatidyltransferase | CDP-1,2-dianteisopentadecanoylglycerol + L-Serine → H+ + Dianteisopentadecanoylphosphatidylserine + CMP | cytosol | 2.7.8.8 | peg_517 | -
rxn10236: anteisopentadecanoyl-phosphatidylserine decarboxylase | 2 H+ + Dianteisopentadecanoylphosphatidylserine ⇌ Dianteisopentadecanoylphosphatidylethanolamine + CO2 | cytosol | 4.1.1.65 | peg_518 | -
rxn10263: anteisopentadecanoyl-CDPdiacylglycerol:sn-glycerol-3-phosphate 3-phosphatidyltransferase | Glycerol-3-phosphate + CDP-1,2-dianteisopentadecanoylglycerol ⇌ CMP + Dianteisopentadecanoylphosphatidylglycerophosphate | cytosol | 2.7.8.5 | peg_282 | -
rxn10269: anteisopentadecanoyl-Phosphatidylglycerophosphate phosphohydrolase | Dianteisopentadecanoylphosphatidylglycerophosphate + H2O → H+ + Phosphate + Dianteisopentadecanoylphosphatidylglycerol | cytosol | 3.1.3.27 | peg_34 | -
rxn10223: isopentadecanoyl-phosphatidate cytidylyltransferase | CTP + 1,2-diisopentadecanoyl-sn-glycerol 3-phosphate ⇌ PPi + CDP-1,2-diisopentadecanoylglycerol | cytosol | 2.7.7.41 | peg_744 | -
rxn10229: isopentadecanoyl-CDPdiacylglycerol-serine O-phosphatidyltransferase | CDP-1,2-diisopentadecanoylglycerol + L-Serine → Diisopentadecanoylphosphatidylserine + H+ + CMP | cytosol | 2.7.8.8 | peg_517 | -
rxn10235: isopentadecanoyl-phosphatidylserine decarboxylase | Diisopentadecanoylphosphatidylserine + 2 H+ ⇌ Diisopentadecanoylphosphatidylethanolamine + CO2 | cytosol | 4.1.1.65 | peg_518 | -
rxn10262: isopentadecanoyl-CDPdiacylglycerol:sn-glycerol-3-phosphate 3-phosphatidyltransferase | Glycerol-3-phosphate + CDP-1,2-diisopentadecanoylglycerol ⇌ Diisopentadecanoylphosphatidylglycerophosphate + CMP | cytosol | 2.7.8.5 | peg_282 | -
rxn10268: isopentadecanoyl-Phosphatidylglycerophosphate phosphohydrolase | Diisopentadecanoylphosphatidylglycerophosphate + H2O → Diisopentadecanoylphosphatidylglycerol + H+ + Phosphate | cytosol | 3.1.3.27 | peg_34 | -
rxn10222: isotetradecanoyl-phosphatidate cytidylyltransferase | CTP + 1,2-diisotetradecanoyl-sn-glycerol 3-phosphate ⇌ PPi + CDP-1,2-diisotetradecanoylglycerol | cytosol | 2.7.7.41 | peg_744 | -
rxn10228: isotetradecanoyl-CDPdiacylglycerol-serine O-phosphatidyltransferase | L-Serine + CDP-1,2-diisotetradecanoylglycerol → Diisotetradecanoylphosphatidylserine + H+ + CMP | cytosol | 2.7.8.8 | peg_517 | -
rxn10234: isotetradecanoyl-phosphatidylserine decarboxylase | Diisotetradecanoylphosphatidylserine + 2 H+ ⇌ CO2 + Diisotetradecanoylphosphatidylethanolamine | cytosol | 4.1.1.65 | peg_518 | -
rxn10261: isotetradecanoyl-CDPdiacylglycerol:sn-glycerol-3-phosphate 3-phosphatidyltransferase | Glycerol-3-phosphate + CDP-1,2-diisotetradecanoylglycerol ⇌ Diisotetradecanoylphosphatidylglycerophosphate + CMP | cytosol | 2.7.8.5 | peg_282 | -
rxn10267: isotetradecanoyl-Phosphatidylglycerophosphate phosphohydrolase | Diisotetradecanoylphosphatidylglycerophosphate + H2O → H+ + Diisotetradecanoylphosphatidylglycerol + Phosphate | cytosol | 3.1.3.27 | peg_34 | -
rxn12640: aminopeptidase | ala-L-glu-L + H2O ⇌ L-Glutamate + L-Alanine | cytosol | - | peg_267 or peg_547 or peg_268 | -
rxn05296: Protein synthesis (B. subtilis) | 0.3526 L-Threonine + 0.5807 L-Valine + 0.2097 L-Tyrosine + 0.6114 L-Lysine + 0.4928 L-Glutamate + 0.7723 Glycine + 0.2145 L-Methionine + 0.3653 L-Arginine + 0.5107 L-Isoleucine + 0.1028 L-Tryptophan + 0.1546 L-Histidine + 0.1073 L-Cysteine + 0.3329 L-Phenylalanine + 0.2801 L-Aspartate + 0.4091 L-Serine + 0.3041 L-Proline + 0.5051 L-Alanine + 0.6555 L-Leucine + 0.4928 L-Glutamine + 0.2801 L-Asparagine ⇌ Protein | cytosol | - | peg_121 and peg_880 and peg_4 and peg_685 and peg_480 and peg_481 and peg_240 and peg_361 and peg_482 and peg_208 and peg_406 and peg_802 and peg_528 and peg_367 and peg_566 and peg_3 and peg_325 and peg_2 and peg_917 and peg_39 and peg_254 and peg_453 and peg_212 and peg_57 and peg_696 and peg_370 and peg_371 and peg_415 and peg_416 and peg_136 and peg_213 and peg_214 and peg_456 and peg_848 and peg_849 and peg_660 and peg_661 and peg_189 and peg_420 and peg_421 and peg_465 and peg_861 and peg_426 and peg_229 and peg_427 and peg_428 and peg_429 and peg_422 and peg_423 and peg_226 and peg_424 and peg_425 and peg_419 and peg_618 and peg_154 and peg_430 and peg_431 and peg_432 and peg_630 and peg_872 and peg_152 and peg_153 and peg_593 and peg_239 and peg_835 and peg_477 and peg_796 and peg_873 and peg_478 and peg_479 and peg_512 and peg_677 and peg_513 and peg_876 and peg_904 and peg_29 | -
rxn12634: aminopeptidase | gly-glu-L + H2O ⇌ L-Glutamate + Glycine | cytosol | - | peg_267 or peg_547 or peg_268 | -
rxn02339: 4-Hydroxy-L-glutamate:2-oxoglutarate aminotransferase | 2-Oxoglutarate + 4-Hydroxy-L-glutamate ⇌ L-Glutamate + 4-Hydroxy-2-oxoglutarate | cytosol | 2.6.1.23 | peg_589 | -
rxn01210: 10-Formyltetrahydrofolate:L-glutamate ligase (ADP-forming) | ATP + L-Glutamate + 10-Formyltetrahydrofolate → ADP + H+ + Phosphate + 10-Formyl-THF-L-glutamate | cytosol | 6.3.2.12, 6.3.2.17 | peg_631 | -
rxn12641: aminopeptidase | L-alanylglycine + H2O ⇌ L-Alanine + Glycine | cytosol | 3.4.13.18 | peg_267 or peg_547 or peg_268 | -
rxn12645: aminopeptidase | gly-asn-L + H2O ⇌ Glycine + L-Asparagine | cytosol | - | peg_267 or peg_547 or peg_268 | -
rxn12646: aminopeptidase | Gly-Gln + H2O ⇌ L-Glutamine + Glycine | cytosol | 3.4.13.18 | peg_267 or peg_547 or peg_268 | -
rxn12845: Gly-Leu aminopeptidase | Gly-Leu + H2O ⇌ L-Leucine + Glycine | cytosol | 3.4.11.2 | peg_267 or peg_547 or peg_268 | -
rxn12846: Gly-Phe aminopeptidase | Gly-Phe + H2O ⇌ L-Phenylalanine + Glycine | cytosol | 3.4.11.2 | peg_267 or peg_547 or peg_268 | -
rxn12847: Gly-Try aminopeptidase | Gly-Tyr + H2O ⇌ L-Tyrosine + Glycine | cytosol | 3.4.11.2 | peg_267 or peg_547 or peg_268 | -
rxn12844: Gly-Cys aminopeptidase | Gly-Cys + H2O ⇌ L-Cysteine + Glycine | cytosol | 3.4.11.2 | peg_267 or peg_547 or peg_268 | -
rxn12637: aminopeptidase | gly-asp-L + H2O ⇌ L-Aspartate + Glycine | cytosol | 3.4.13.18 | peg_267 or peg_547 or peg_268 | -
rxn12635: aminopeptidase | Gly-Met + H2O ⇌ Glycine + L-Methionine | cytosol | 3.4.13.18 | peg_267 or peg_547 or peg_268 | -
rxn12636: aminopeptidase | met-L-ala-L + H+ + H2O ⇌ L-Alanine + L-Methionine | cytosol | - | peg_267 or peg_547 or peg_268 | -
rxn12642: aminopeptidase | Ala-His + H2O ⇌ L-Histidine + L-Alanine | cytosol | 3.4.13.18 | peg_267 or peg_547 or peg_268 | -
rxn12643: aminopeptidase | Ala-Leu + H2O ⇌ L-Alanine + L-Leucine | cytosol | 3.4.13.18 | peg_267 or peg_547 or peg_268 | -
rxn12644: aminopeptidase | ala-L-Thr-L + H2O ⇌ L-Threonine + L-Alanine | cytosol | - | peg_267 or peg_547 or peg_268 | -
rxn12639: aminopeptidase | Ala-Gln + H2O ⇌ L-Alanine + L-Glutamine | cytosol | 3.4.13.18 | peg_267 or peg_547 or peg_268 | -
rxn12633: aminopeptidase | ala-L-asp-L + H2O ⇌ L-Aspartate + L-Alanine | cytosol | 3.4.13.18 | peg_267 or peg_547 or peg_268 | -
rxn09310: thiazole phosphate synthesis | L-Cysteine + 1-deoxy-D-xylulose5-phosphate + ATP + L-Tyrosine → 4-Methyl-5--2-phosphoethyl-thiazole + PPi + 4-Hydroxy-benzylalcohol + AMP + L-Alanine + CO2 + H2O | cytosol | - | peg_717 and peg_372 and peg_718 and peg_831 | -
rxn00574 | Nitrate + 2 H+ → Nitrite + H2O | cytosol | - | none (spontaneous) | -
rxn08180: Biotin synthase | S + S-Adenosyl-L-methionine + Dethiobiotin → 5'-Deoxyadenosine + BIOT + H+ + L-Methionine | cytosol | 2.8.1.6 | peg_580 | -
rxn10126: succinate dehyrdogenase | Ubiquinone-8 + FADH2 → Ubiquinol-8 + FAD | cytosol | - | peg_24 or peg_43 or peg_655 or peg_656 | -
rxn09562: guanylate kinase (GMP:dATP) | GMP + dATP ⇌ dADP + GDP | cytosol | - | peg_628 | -
rxn12638: aminopeptidase | gly-pro-L + H2O → L-Proline + H+ + Glycine | cytosol | - | peg_267 or peg_547 or peg_268 | -
rxn10202: palmitoyl-glycerol-3-phosphate O-acyltransferase | Glycerol-3-phosphate + Palmitoyl-CoA → CoA + 1-hexadecanoyl-sn-glycerol 3-phosphate | cytosol | 2.3.1.15 | peg_360 and peg_86 | -
rxn01480: 3-Hydroxy-2-methylpropanoate:NAD+ oxidoreductase | NAD + 3-Hydroxyisobutyrate ⇌ NADH + H+ + 3-Oxo-2-methylpropanoate | cytosol | 1.1.1.31 | peg_761 | -
rxn01241: Dihydrolipoamide:NAD+ oxidoreductase | NAD + Dihydrolipoamide ⇌ NADH + Lipoamide + H+ | cytosol | 1.8.1.4 | peg_883 or peg_921 or peg_218 | -
rxn03892: PPTT | Isopentenyldiphosphate + pendp → all-trans-Hexaprenyl diphosphate + PPi | cytosol | 2.5.1.-, 2.5.1.33 | peg_134 or peg_311 | -
rxn03891: trans-hexaprenyltranstransferase | all-trans-Hexaprenyl diphosphate + Isopentenyldiphosphate → PPi + all-trans-Heptaprenyl diphosphate | cytosol | 2.5.1.-, 2.5.1.30 | peg_134 or peg_311 | -
rxn12008 | Isopentenyldiphosphate + all-trans-Heptaprenyl diphosphate → Farnesylfarnesylgeraniol + PPi | cytosol | 2.5.1.- | peg_134 or peg_311 | -
rxn10060: NAD kinase (dTTP) | TTP + NAD ⇌ dTDP + NADP | cytosol | 2.7.1.23 | peg_797 | -
rxn09225: rhamnosyltransferase I (LPS core biosynthesis) | dTDP-rhamnose + kdo-phospho-heptosyl-phospho-heptosyl-heptosyl-kdo2-lipidA ⇌ dTDP + inner core oligosaccharide lipid A | cytosol | - | INITIAL | -
rxn08618: glucosyltransferase I (LPS core synthesis) | UDP-glucose + inner core oligosaccharide lipid A ⇌ UDP + glucosyl-inner core oligosaccharide lipid A | cytosol | - | INITIAL | -
rxn08583: galactosyltransferase I (LPS core synthesis) | UDP-glucose + glucosyl-inner core oligosaccharide lipid A ⇌ UDP + galactosyl-glucosyl-inner core oligosaccharide lipid A | cytosol | - | INITIAL | -
rxn08619: glucosyltransferase II (LPS core synthesis) | UDP-glucose + galactosyl-glucosyl-inner core oligosaccharide lipid A ⇌ glucosyl-galactosyl-glucosyl-inner core oligosaccharide lipid A + UDP | cytosol | - | INITIAL | -
rxn08620: glucosyltransferase III (LPS core synthesis) | UDP-glucose + glucosyl-galactosyl-glucosyl-inner core oligosaccharide lipid A ⇌ glucosyl-glucosyl-galactosyl-glucosyl-inner core oligosaccharide lipid A + UDP | cytosol | - | INITIAL | -
rxn08713: heptosyltransferase IV (LPS core synthesis) | glucosyl-glucosyl-galactosyl-glucosyl-inner core oligosaccharide lipid A + ADP-L-glycero-D-manno-heptose ⇌ ADP + core oligosaccharide lipid A | cytosol | - | INITIAL | -
rxn00058: Ferrocytochrome-c:oxygen oxidoreductase | 4 Cytochrome c2+ + 4 H+ + O2 ⇌ 4 Cytochrome c3+ + 2 H2O | cytosol | 1.7.2.1, 1.9.3.1 | peg_863 or peg_864 or peg_117 | -
rxn02898: O-Succinylbenzoyl-CoA 1,4-dihydroxy-2-naphthoate-lyase | Succinylbenzoyl-CoA → CoA + 1-4-Dihydroxy-2-naphthoate | cytosol | 4.1.3.36 | GAP | -
rxn09296: hydrogen peroxide reductase (thioredoxin) | trdrd + H2O2 → trdox + 2 H2O | cytosol | 1.11.1.- | peg_821 | -
rxn10052: adenylate kinase (Inorganic triphosphate) | AMP + H+ + Triphosphate ⇌ ADP + PPi | cytosol | - | peg_417 | -
rxn03406: Undecaprenyl-diphospho-N-acetylmuramoyl-(N-acetylglucosamine)- | ATP + NH3 + Undecaprenyl-diphospho-N-acetylmuramoyl-(N-acetylglucosamine)-L-alanyl-D-glutamyl-L-lysyl-D-alanyl-D-alanine → Undecaprenyl-diphospho-N-acetylmuramoyl-(N-acetylglucosamine)-L-alanyl-D-glutaminyl-L-lysyl-D-alanyl-D-alanine + ADP + H+ + Phosphate | cytosol | 6.3.1.2 | peg_135 | -
rxn03409: Undecaprenyl-diphospho-N-acetylmuramoyl-(N-acetylglucosamine)- | ATP + NH3 + Undecaprenyl-diphospho-N-acetylmuramoyl--N-acetylglucosamine-L-ala-D-glu-meso-2-6-diaminopimeloyl-D-ala-D-ala → ADP + Undecaprenyl-diphospho-N-acetylmuramoyl-(N-acetylglucosamine)-L-alanyl-D-glutaminyl-meso-2,6-diaminopimeloyl-D-alanyl-D-alanine + H+ + Phosphate | cytosol | 6.3.1.2 | peg_135 | -
rxn12224: 2-octaprenyl-6-methoxyphenol hydroxylase | 2-Octaprenyl-6-methoxyphenol + O2 → 2-Octaprenyl-6-methoxy-1,4-benzoquinone + H2O | cytosol | - | peg_509 | -
rxn08708: LPS heptose kinase I (LPS core synthesis) | ATP + heptosyl-heptosyl-kdo2-lipidA ⇌ ADP + phospho-heptosyl-heptosyl-kdo2-lipidA | cytosol | - | INITIAL | -
rxn08712: heptosyltransferase III (LPS core synthesis) | ADP-L-glycero-D-manno-heptose + phospho-heptosyl-heptosyl-kdo2-lipidA ⇌ ADP + heptosyl-phospho-heptosyl-heptosyl-kdo2-lipidA | cytosol | - | INITIAL | -
rxn08709: LPS heptose kinase II (LPS core synthesis) | heptosyl-phospho-heptosyl-heptosyl-kdo2-lipidA + ATP ⇌ ADP + phospho-heptosyl-phospho-heptosyl-heptosyl-kdo2-lipidA | cytosol | - | INITIAL | -
rxn08954: 3-deoxy-D-manno-octulosonic acid transferase III (LPS core biosynthesis) | CMP-KDO + phospho-heptosyl-phospho-heptosyl-heptosyl-kdo2-lipidA ⇌ CMP + kdo-phospho-heptosyl-phospho-heptosyl-heptosyl-kdo2-lipidA | cytosol | - | INITIAL | -
rxn06526: NADPH:protein-disulfide oxidoreductase | Protein dithiol + NADP ⇌ NADPH + H+ + Protein disulfide | cytosol | 1.8.1.8 | peg_275 | -
rxn05460: 3-Oxooctodecanoyl-ACP:malonyl-[acyl-carrier-protein] C-acyltransferase (decarboxylating) | hexadecanoyl-acp + H+ + Malonyl-acyl-carrierprotein- → ACP + 3-Oxooctodecanoyl-ACP + CO2 | cytosol | 2.3.1.0 | peg_53 and peg_359 | -
rxn05461: 3-Hydroxyoctodecanoyl-ACP:NADP+ oxidoreductase | NADPH + 3-Oxooctodecanoyl-ACP + H+ ⇌ 3-Hydroxyoctodecanoyl-ACP + NADP | cytosol | 1.1.1.0 | peg_666 | -
rxn05462: trans-Octodec-2-enoyl-ACP hydro-lyase | 3-Hydroxyoctodecanoyl-ACP ⇌ trans-Octodec-2-enoyl-ACP + H2O | cytosol | 4.2.1.0 | peg_280 | -
rxn05464: trans-Octodec-2-enoyl-ACP:NAD+ oxidoreductase (A-specific) | NADH + trans-Octodec-2-enoyl-ACP + H+ → Octodecanoyl-ACP + NAD | cytosol | 1.3.1.0 | peg_407 | -
rxn04133 | 5-Hydroxyisourate + H2O → CO2 + (S)(+)-Allantoin_C4H6N4O3 | cytosol | - | none (spontaneous) | -
rxn04132 | 5-Hydroxyisourate + H2O → CO2 + (R)-Allantoin | cytosol | - | none (spontaneous) | -
rxn05229: NCAIR synthetase and NCAIR mutase | ATP + H2CO3 + AIR → ADP + H+ + Phosphate + 5'-Phosphoribosyl-4-carboxy-5-aminoimidazole | cytosol | - | peg_907 and peg_181 | -
rxn06673: Acetyl-CoA:carbon-dioxide ligase (ADP-forming) | Carboxybiotin-carboxyl-carrier protein + Acetyl-CoA ⇌ Holo-[carboxylase] + Malonyl-CoA | cytosol | 6.4.1.2 | peg_771 | -
rxn06672: biotin-carboxyl-carrier-protein:carbon-dioxide ligase (ADP-forming) | ATP + H2CO3 + Holo-[carboxylase] ⇌ ADP + Carboxybiotin-carboxyl-carrier protein + H+ + Phosphate | cytosol | 6.3.4.14 | peg_331 and peg_251 | -